Pathway: Biosynthesis of secondary metabolites - Pseudomonas hygromyciniae (part 2 of 2)
KEGG pathway phyg01110
Organism: Pseudomonas hygromyciniae (Prokaryotes > Bacteria > other Gammaproteobacteria > Pseudomonas)
The steps and any description are KEGG's general ones. This genome's genes are matched to them by orthology.
Only part of this genome's gene assignments is listed here.

## Further reactions
cis-beta-D-Glucosyl-2-hydroxycinnamate <=> cis-2-Hydroxycinnamate. cis-beta-D-Glucosyl-2-hydroxycinnamate + H2O <=> cis-2-Hydroxycinnamate + D-Glucose (R04998, EC 3.2.1.21). Catalysed by beta-glucosidase: bglX (JTY93_06330).
Acetaldehyde <=> Acetate. Acetaldehyde + NADP+ + H2O <=> Acetate + NADPH + H+ (R00711, EC 1.2.1.-). Catalysed by aldehyde dehydrogenase: JTY93_16325, JTY93_23365.
Malonyl-CoA <=> Dodecanoyl-[acyl-carrier protein]. Malonyl-CoA + Acetyl-CoA <=> Dodecanoyl-[acyl-carrier protein] (R11671). Catalysed by 3-oxoacyl-[acyl-carrier protein] reductase: JTY93_03065, JTY93_10630; [acyl-carrier-protein] S-malonyltransferase: fabD.
4-Hydroxybenzoyl-CoA <=> 4-Hydroxybenzoate. 4-Hydroxybenzoyl-CoA + H2O <=> 4-Hydroxybenzoate + CoA (R01301, EC 3.1.2.23). Catalysed by 4-hydroxybenzoyl-CoA thioesterase: ybgC (JTY93_20375).
L-Aspartate <=> Oxaloacetate. L-Aspartate + 2-Oxoglutarate <=> Oxaloacetate + L-Glutamate (R00355, EC 2.6.1.1). Catalysed by aspartate aminotransferase: JTY93_07440.
Phosphoenolpyruvate + Glycerone <=> Pyruvate + Glycerone phosphate (R01012, EC 2.7.1.121). Catalysed by phosphoenolpyruvate---glycerone phosphotransferase subunit DhaK: JTY93_14975.
Pyruvate <=> Phosphoenolpyruvate. ATP + Pyruvate + H2O <=> AMP + Phosphoenolpyruvate + Orthophosphate (R00199, EC 2.7.9.2). Catalysed by pyruvate, water dikinase: ppsA (JTY93_18550).
Pyruvate <=> Phosphoenolpyruvate. ATP + Pyruvate <=> ADP + Phosphoenolpyruvate (R00200, EC 2.7.1.40). Catalysed by pyruvate kinase: pyk (JTY93_07885), pyk (JTY93_20560).
Pyruvate <=> Acetyl-CoA. Pyruvate + CoA + NAD+ <=> Acetyl-CoA + CO2 + NADH + H+ (R00209, EC 1.2.1.104). Catalysed by pyruvate dehydrogenase E1 component: aceE (JTY93_02135); dihydrolipoyl dehydrogenase: lpdA.
4-Coumarate <=> 4-Hydroxystyrene. 4-Coumarate <=> 4-Hydroxystyrene + CO2 (R02952, EC 4.1.1.102). Catalysed by flavin prenyltransferase: ubiX.
L-Tyrosine <=> 3-(4-Hydroxyphenyl)pyruvate. L-Tyrosine + 2-Oxoglutarate <=> 3-(4-Hydroxyphenyl)pyruvate + L-Glutamate (R00734, EC 2.6.1.1, 2.6.1.57, 2.6.1.9). Catalysed by aspartate aminotransferase: JTY93_07440; histidinol-phosphate aminotransferase: JTY93_08840, hisC, JTY93_22035; aromatic-amino-acid transaminase: JTY93_17660.
Dimethylallyl diphosphate <=> tRNA containing 6-isopentenyladenosine. Dimethylallyl diphosphate + tRNA adenine <=> Diphosphate + tRNA containing 6-isopentenyladenosine (R01122, EC 2.5.1.75). Catalysed by tRNA dimethylallyltransferase: miaA (JTY93_02405).
Dimethylallyl diphosphate <=> 1-Hydroxy-2-methyl-2-butenyl 4-diphosphate. Dimethylallyl diphosphate + 2 Oxidized ferredoxin + H2O <=> 1-Hydroxy-2-methyl-2-butenyl 4-diphosphate + 2 Reduced ferredoxin + 2 H+ (R08210, EC 1.17.7.4). Catalysed by 4-hydroxy-3-methylbut-2-en-1-yl diphosphate reductase: ispH.
Menaquinone <=> Menaquinol. Menaquinone + H+ + NADH <=> Menaquinol + NAD+ (R02964, EC 1.6.5.2). Catalysed by NAD(P)H dehydrogenase (quinone): wrbA (JTY93_19260).
2,3-Dihydroxybenzoate <=> Enterochelin. 6 ATP + 3 2,3-Dihydroxybenzoate + 3 L-Serine <=> Enterochelin + 6 AMP + 6 Diphosphate (R07644, EC 6.3.2.14). Catalysed by enterobactin synthetase component D / holo-[acyl-carrier protein] synthase: JTY93_19315.
Phylloquinol <=> Phylloquinone. Phylloquinone + NADH + H+ <=> Phylloquinol + NAD+ (R03816, EC 1.6.5.2). Catalysed by NAD(P)H dehydrogenase (quinone): wrbA.
L-Valine <=> 3-Methyl-2-oxobutanoic acid. L-Valine + Pyruvate <=> 3-Methyl-2-oxobutanoic acid + L-Alanine (R01215, EC 2.6.1.66). Catalysed by alanine-synthesizing transaminase: JTY93_09320.
2-Oxoglutarate <=> Succinyl-CoA. 2-Oxoglutarate + CoA + NAD+ <=> Succinyl-CoA + CO2 + NADH + H+ (R08549, EC 1.2.1.105). Catalysed by dihydrolipoyl dehydrogenase: lpdA; 2-oxoglutarate dehydrogenase E2 component (dihydrolipoamide succinyltransferase): odhB (JTY93_07995).
L-Glutamate <=> 2-Oxoglutarate. 2 L-Glutamate + NADP+ <=> L-Glutamine + 2-Oxoglutarate + NADPH + H+ (R00114, EC 1.4.1.13). Catalysed by glutamate synthase (NADPH) large chain: gltB (JTY93_01895).
L-Glutamate <=> N-Acetyl-L-glutamate. Acetyl-CoA + L-Glutamate <=> CoA + N-Acetyl-L-glutamate (R00259, EC 2.3.1.1). Catalysed by glutamate N-acetyltransferase / amino-acid N-acetyltransferase: argJ (JTY93_20475); amino-acid N-acetyltransferase: argA (JTY93_26060).
N-Acetyl-L-glutamate <=> N-Acetyl-L-glutamate 5-phosphate. ATP + N-Acetyl-L-glutamate <=> ADP + N-Acetyl-L-glutamate 5-phosphate (R02649, EC 2.7.2.8). Catalysed by acetylglutamate kinase: argB (JTY93_26740).
L-Glutamate + L-Aspartate 4-semialdehyde <=> 2-Oxoglutarate + L-2,4-Diaminobutanoate (R06977, EC 2.6.1.76). Catalysed by diaminobutyrate-2-oxoglutarate transaminase: JTY93_09570.
Uroporphyrinogen I <=> Coproporphyrinogen I. Uroporphyrinogen I <=> Coproporphyrinogen I + 4 CO2 (R04972, EC 4.1.1.37). Catalysed by uroporphyrinogen decarboxylase: hemE.
Heme <=> Heme O. Heme + H2O + trans,trans-Farnesyl diphosphate <=> Heme O + Diphosphate (R07411, EC 2.5.1.141). Catalysed by heme o synthase: JTY93_00325, JTY93_04810.
Heme O <=> Heme A. Heme O + H2O + 2 Acceptor <=> Heme A + 2 Reduced acceptor (R07412, EC 1.17.99.9). Catalysed by heme a synthase: JTY93_00320.
Heme <=> Biliverdin-IX-delta. Heme + 3 Reduced acceptor + 3 Oxygen <=> Biliverdin-IX-delta + CO + Fe2+ + 3 Acceptor + 3 H2O (R11816, EC 1.14.99.58). Catalysed by heme oxygenase (biliverdin-IX-beta and delta-forming): JTY93_20755.
3-Phospho-D-glycerate <=> 3-Phosphonooxypyruvate. 3-Phospho-D-glycerate + NAD+ <=> 3-Phosphonooxypyruvate + NADH + H+ (R01513, EC 1.1.1.95). Catalysed by D-3-phosphoglycerate dehydrogenase / 2-oxoglutarate reductase: serA (JTY93_25900).
L-Serine <=> Pyruvate. L-Serine <=> Pyruvate + Ammonia (R00220, EC 4.3.1.17, 4.3.1.19). Catalysed by L-serine dehydratase: JTY93_25155; threonine dehydratase: ilvA (JTY93_13540), ilvA (JTY93_25865).
L-Serine <=> O-Phospho-L-serine. O-Phospho-L-serine + H2O <=> L-Serine + Orthophosphate (R00582, EC 3.1.3.3). Catalysed by phosphoserine phosphatase: serB (JTY93_02335); phosphoserine / homoserine phosphotransferase: thrH.
O-Phospho-L-serine <=> 3-Phosphonooxypyruvate. O-Phospho-L-serine + 2-Oxoglutarate <=> 3-Phosphonooxypyruvate + L-Glutamate (R04173, EC 2.6.1.52). Catalysed by phosphoserine aminotransferase: serC (JTY93_08830).
L-Cystathionine <=> L-Homocysteine. L-Cystathionine + H2O <=> L-Homocysteine + Ammonia + Pyruvate (R01286, EC 4.4.1.13). Catalysed by cysteine-S-conjugate beta-lyase: JTY93_14090.
L-Homocysteine <=> L-Methionine. 5-Methyltetrahydrofolate + L-Homocysteine <=> Tetrahydrofolate + L-Methionine (R00946, EC 2.1.1.13). Catalysed by 5-methyltetrahydrofolate--homocysteine methyltransferase: metH (JTY93_13885).
2-(2'-Methylthio)ethylmalic acid <=> 3-(2'-Methylthio)ethylmalic acid (R08620, EC 4.2.1.170). Catalysed by 3-isopropylmalate/(R)-2-methylmalate dehydratase large subunit: leuC.
2-Oxo-5-methylthiopentanoic acid <=> Homomethionine. 2-Oxo-5-methylthiopentanoic acid + L-Amino acid <=> Homomethionine + 2-Oxo acid (R08622, EC 2.6.1.-). Catalysed by branched-chain amino acid aminotransferase: JTY93_16450, JTY93_22490.
L-Homocysteine <=> L-Methionine. 5-Methyltetrahydropteroyltri-L-glutamate + L-Homocysteine <=> Tetrahydropteroyltri-L-glutamate + L-Methionine (R04405, EC 2.1.1.14). Catalysed by 5-methyltetrahydropteroyltriglutamate--homocysteine methyltransferase: metE (JTY93_10465).
2-Phospho-D-glycerate <=> Phosphoenolpyruvate. 2-Phospho-D-glycerate <=> Phosphoenolpyruvate + H2O (R00658, EC 4.2.1.11). Catalysed by enolase 1/2/3: eno (JTY93_05825).
Ammonia <=> Carbamoyl phosphate. ATP + Ammonia + HCO3- <=> ADP + Carbamoyl phosphate + H2O (R00150, EC 2.7.2.2). Catalysed by carbamate kinase: arcC (JTY93_20250).
Ammonia <=> L-Glutamine. L-Glutamine + H2O <=> L-Glutamate + Ammonia (R00256, EC 6.3.5.5). Catalysed by carbamoyl-phosphate synthase large subunit: carB; carbamoyl-phosphate synthase small subunit: carA.
L-Proline <=> (S)-1-Pyrroline-5-carboxylate. L-Proline + Quinone <=> (S)-1-Pyrroline-5-carboxylate + Hydroquinone (R01253, EC 1.5.5.2). Catalysed by RHH-type transcriptional regulator, proline utilization regulon repressor / proline dehydrogenase / delta 1-pyrroline-5-carboxylate dehydrogenase: putA (JTY93_02075).
ATP + Glycerol <=> ADP + sn-Glycerol 3-phosphate (R00847, EC 2.7.1.30). Catalysed by glycerol kinase: glpK (JTY93_21120).
Links Triacylglycerol and 1,2-Diacyl-sn-glycerol. Triacylglycerol + H2O <=> 1,2-Diacyl-sn-glycerol + Fatty acid (R02250, EC 3.1.1.3). Catalysed by triacylglycerol lipase: JTY93_02655.
CDP-diacylglycerol <=> Phosphatidylserine. CDP-diacylglycerol + L-Serine <=> CMP + Phosphatidylserine (R01800, EC 2.7.8.8). Catalysed by CDP-diacylglycerol---serine O-phosphatidyltransferase: pssA (JTY93_12275); CDP-diacylglycerol---serine O-phosphatidyltransferase: pssA (JTY93_03860).
Phosphatidylserine <=> Phosphatidylethanolamine. Phosphatidylserine <=> Phosphatidylethanolamine + CO2 (R02055, EC 4.1.1.65). Catalysed by phosphatidylserine decarboxylase: psd (JTY93_02340).
1,2-Diacyl-sn-glycerol <=> Phosphatidate. ATP + 1,2-Diacyl-sn-glycerol <=> ADP + Phosphatidate (R02240, EC 2.7.1.107). Catalysed by diacylglycerol kinase (ATP): JTY93_20855.
ADP <=> ATP. ATP + NDP <=> ADP + Nucleoside triphosphate (R00331, EC 2.7.4.6). Catalysed by nucleoside-diphosphate kinase: ndk (JTY93_05135).
sn-Glycerol 3-phosphate <=> 1-Acyl-sn-glycerol 3-phosphate. sn-Glycerol 3-phosphate + Acyl-CoA <=> 1-Acyl-sn-glycerol 3-phosphate + CoA (R00851, EC 2.3.1.15). Catalysed by glycerol-3-phosphate O-acyltransferase: plsB (JTY93_05645).
sn-Glycerol 3-phosphate <=> 1-Acyl-sn-glycerol 3-phosphate. Acyl phosphate + sn-Glycerol 3-phosphate <=> 1-Acyl-sn-glycerol 3-phosphate + Orthophosphate (R12241, EC 2.3.1.275). Catalysed by acyl phosphate:glycerol-3-phosphate acyltransferase: plsY (JTY93_24395).
D-Ribulose 5-phosphate <=> D-Xylulose 5-phosphate (R01529, EC 5.1.3.1). Catalysed by ribulose-phosphate 3-epimerase: rpe (JTY93_24270).
2-Polyprenyl-6-methoxyphenol <=> 2-Polyprenyl-6-methoxy-1,4-benzoquinone. 2-Polyprenyl-6-methoxyphenol + Oxygen <=> 2-Polyprenyl-6-methoxy-1,4-benzoquinone + H2O (R08773, EC 1.14.13.-). Catalysed by 2-octaprenyl-6-methoxyphenol hydroxylase: ubiH.
2-Polyprenyl-6-methoxy-1,4-benzoquinone <=> 2-Polyprenyl-3-methyl-6-methoxy-1,4-benzoquinone. 2-Polyprenyl-6-methoxy-1,4-benzoquinone + S-Adenosyl-L-methionine <=> 2-Polyprenyl-3-methyl-6-methoxy-1,4-benzoquinone + S-Adenosyl-L-homocysteine (R08774). Catalysed by demethylmenaquinone methyltransferase / 2-methoxy-6-polyprenyl-1,4-benzoquinol methylase: ubiE.
2-Polyprenyl-3-methyl-6-methoxy-1,4-benzoquinone <=> 2-Polyprenyl-3-methyl-5-hydroxy-6-methoxy-1,4-benzoquinone. 2-Polyprenyl-3-methyl-6-methoxy-1,4-benzoquinone + Reduced acceptor + Oxygen <=> 2-Polyprenyl-3-methyl-5-hydroxy-6-methoxy-1,4-benzoquinone + Acceptor + H2O (R08775, EC 1.14.13.-). Catalysed by 3-demethoxyubiquinol 3-hydroxylase: coq7.
D-Fructose 1,6-bisphosphate <=> Glycerone phosphate + D-Glyceraldehyde 3-phosphate (R01068, EC 4.1.2.13). Catalysed by fructose-bisphosphate aldolase, class II: fba (JTY93_25275).
D-Glyceraldehyde 3-phosphate <=> Glycerone phosphate (R01015, EC 5.3.1.1). Catalysed by triosephosphate isomerase (TIM): JTY93_03650.
D-Glyceraldehyde 3-phosphate <=> 3-Phospho-D-glyceroyl phosphate. D-Glyceraldehyde 3-phosphate + Orthophosphate + NAD+ <=> 3-Phospho-D-glyceroyl phosphate + NADH + H+ (R01061, EC 1.2.1.12). Catalysed by glyceraldehyde 3-phosphate dehydrogenase (phosphorylating): JTY93_18085.
D-Glyceraldehyde 3-phosphate + D-Fructose 6-phosphate <=> D-Erythrose 4-phosphate + D-Xylulose 5-phosphate. D-Fructose 6-phosphate + D-Glyceraldehyde 3-phosphate <=> D-Erythrose 4-phosphate + D-Xylulose 5-phosphate (R01067, EC 2.2.1.1). Catalysed by transketolase: tkt (JTY93_25300).
D-Glyceraldehyde 3-phosphate + Sedoheptulose 7-phosphate <=> D-Xylulose 5-phosphate + D-Ribose 5-phosphate. Sedoheptulose 7-phosphate + D-Glyceraldehyde 3-phosphate <=> D-Ribose 5-phosphate + D-Xylulose 5-phosphate (R01641, EC 2.2.1.1). Catalysed by transketolase: tkt.
D-Ribose 5-phosphate <=> D-Ribulose 5-phosphate (R01056, EC 5.3.1.6). Catalysed by ribose 5-phosphate isomerase A: rpiA (JTY93_25870); ribose 5-phosphate isomerase B: rpiB (JTY93_14945).
D-Glyceraldehyde 3-phosphate + Sedoheptulose 7-phosphate <=> D-Erythrose 4-phosphate + D-Fructose 6-phosphate. Sedoheptulose 7-phosphate + D-Glyceraldehyde 3-phosphate <=> D-Erythrose 4-phosphate + D-Fructose 6-phosphate (R08575, EC 2.2.1.2). Catalysed by transaldolase: tal (JTY93_17985).
2-Oxoadipate <=> Glutaryl-CoA. 2-Oxoadipate + CoA + NAD+ <=> Glutaryl-CoA + CO2 + NADH + H+ (R01933, EC 1.2.1.-). Catalysed by dihydrolipoyl dehydrogenase: lpdA; 2-oxoglutarate dehydrogenase E2 component (dihydrolipoamide succinyltransferase): odhB.
Indole <=> L-Tryptophan. L-Serine + Indole <=> L-Tryptophan + H2O (R00674, EC 4.2.1.20). Catalysed by tryptophan synthase alpha chain: JTY93_00175; tryptophan synthase beta chain: trpB.
S-Adenosyl-L-methionine <=> S-Adenosylmethioninamine. S-Adenosyl-L-methionine + H+ <=> S-Adenosylmethioninamine + CO2 (R00178, EC 4.1.1.50). Catalysed by S-adenosylmethionine decarboxylase: speD (JTY93_07165).
L-Arginine <=> L-Citrulline. L-Arginine + H2O <=> L-Citrulline + Ammonia (R00552, EC 3.5.3.6). Catalysed by arginine deiminase: arcA (JTY93_20240).
L-Arginine <=> Agmatine. L-Arginine <=> Agmatine + CO2 (R00566, EC 4.1.1.19). Catalysed by arginine decarboxylase: JTY93_13945; arginine decarboxylase: speA (JTY93_02925).
Agmatine <=> N-Carbamoylputrescine. Agmatine + H2O <=> N-Carbamoylputrescine + Ammonia (R01416, EC 3.5.3.12). Catalysed by agmatine deiminase: aguA (JTY93_01310).
(S)-Malate <=> Oxaloacetate. (S)-Malate + Quinone <=> Oxaloacetate + Hydroquinone (R00361, EC 1.1.5.4). Catalysed by malate dehydrogenase (quinone): mqo (JTY93_17970), mqo (JTY93_22005).
D-Glucose 1-phosphate <=> alpha-D-Glucose 6-phosphate (R00959, EC 5.4.2.2). Catalysed by phosphomannomutase / phosphoglucomutase: JTY93_26735.
alpha-D-Glucose 6-phosphate <=> beta-D-Glucose 6-phosphate (R02739, EC 5.1.3.15, 5.3.1.9). Catalysed by glucose-6-phosphate 1-epimerase: JTY93_26925; glucose-6-phosphate isomerase: pgi (JTY93_03730).
D-Glucono-1,5-lactone 6-phosphate <=> 6-Phospho-D-gluconate. D-Glucono-1,5-lactone 6-phosphate + H2O <=> 6-Phospho-D-gluconate (R02035, EC 3.1.1.31). Catalysed by 6-phosphogluconolactonase: pgl (JTY93_20020).
6-Phospho-D-gluconate <=> D-Ribulose 5-phosphate. 6-Phospho-D-gluconate + NADP+ <=> D-Ribulose 5-phosphate + CO2 + NADPH + H+ (R01528, EC 1.1.1.44). Catalysed by 6-phosphogluconate dehydrogenase: gnd (JTY93_13760).
6-Phospho-D-gluconate <=> D-Ribulose 5-phosphate. 6-Phospho-D-gluconate + NAD+ <=> D-Ribulose 5-phosphate + CO2 + NADH + H+ (R10221, EC 1.1.1.343). Catalysed by 6-phosphogluconate dehydrogenase: gnd.
alpha-D-Glucose 6-phosphate <=> beta-D-Fructose 6-phosphate (R02740, EC 5.3.1.9). Catalysed by glucose-6-phosphate isomerase: pgi.
alpha-D-Glucose 6-phosphate <=> D-Fructose 6-phosphate (R13199, EC 5.3.1.9). Catalysed by glucose-6-phosphate isomerase: pgi.
D-Glucose 1-phosphate <=> D-Glucose 6-phosphate (R08639, EC 5.4.2.2). Catalysed by phosphomannomutase / phosphoglucomutase: JTY93_26735.
D-Gluconic acid <=> 6-Phospho-D-gluconate. ATP + D-Gluconic acid <=> ADP + 6-Phospho-D-gluconate (R01737, EC 2.7.1.12). Catalysed by gluconokinase: JTY93_19915.
D-Glucose 6-phosphate <=> D-Fructose 6-phosphate (R00771, EC 5.3.1.9). Catalysed by glucose-6-phosphate isomerase: pgi.
1D-myo-Inositol 3-phosphate <=> myo-Inositol. 1D-myo-Inositol 3-phosphate + H2O <=> myo-Inositol + Orthophosphate (R01187, EC 3.1.3.25). Catalysed by myo-inositol-1(or 4)-monophosphatase: JTY93_05080.
myo-Inositol <=> 2,4,6/3,5-Pentahydroxycyclohexanone. myo-Inositol + NAD+ <=> 2,4,6/3,5-Pentahydroxycyclohexanone + NADH + H+ (R01183, EC 1.1.1.18). Catalysed by myo-inositol 2-dehydrogenase / D-chiro-inositol 1-dehydrogenase: JTY93_10130.
Starch <=> D-Glucose 1-phosphate. Starch + Orthophosphate <=> Amylose + D-Glucose 1-phosphate (R02111, EC 2.4.1.1). Catalysed by 4-alpha-glucanotransferase: malQ (JTY93_13335).
Starch <=> Maltose + Dextrin. Starch <=> Dextrin + Maltose (R02112, EC 3.2.1.1). Catalysed by maltose alpha-D-glucosyltransferase / alpha-amylase: treS (JTY93_13400).
Maltodextrin <=> Maltose. Maltodextrin + H2O <=> Maltose (R11262, EC 3.2.1.1). Catalysed by maltose alpha-D-glucosyltransferase / alpha-amylase: treS.
Succinate <=> Succinyl-CoA. ATP + Succinate + CoA <=> ADP + Orthophosphate + Succinyl-CoA (R00405, EC 6.2.1.5). Catalysed by succinyl-CoA synthetase alpha subunit: sucD (JTY93_08010); succinyl-CoA synthetase beta subunit: sucC (JTY93_08005).
Succinate <=> Fumarate. Quinone + Succinate <=> Hydroquinone + Fumarate (R02164, EC 1.3.5.1). Catalysed by succinate dehydrogenase cytochrome b subunit: sdhC (JTY93_07970); succinate dehydrogenase membrane anchor subunit: sdhD (JTY93_07975).
L-Threonine <=> 2-Oxobutanoate. L-Threonine <=> 2-Oxobutanoate + Ammonia (R00996, EC 4.3.1.19). Catalysed by threonine dehydratase: ilvA.
beta-Citronellol <=> (R)-(+)-Citronellal. beta-Citronellol + NAD+ <=> (R)-(+)-Citronellal + NADH + H+ (R10125, EC 1.1.1.-). Catalysed by citronellol/citronellal dehydrogenase: JTY93_09500.
Fe-coproporphyrin III <=> Coproporphyrin III. Fe-coproporphyrin III + 2 H+ <=> Coproporphyrin III + Fe2+ (R11329, EC 4.99.1.9). Catalysed by protoporphyrin/coproporphyrin ferrochelatase: hemH.
Aminofructose 6-phosphate <=> Iminoerythrose 4-phosphate. Aminofructose 6-phosphate + D-Ribose 5-phosphate <=> Iminoerythrose 4-phosphate + Sedoheptulose 7-phosphate (R06590, EC 2.2.1.1). Catalysed by transketolase: tkt.
AMP <=> ADP. ATP + AMP <=> 2 ADP (R00127, EC 2.7.4.3). Catalysed by adenylate kinase: adk (JTY93_05580).
IMP <=> 1-(5'-Phosphoribosyl)-5-formamido-4-imidazolecarboxamide. IMP + H2O <=> 1-(5'-Phosphoribosyl)-5-formamido-4-imidazolecarboxamide (R01127, EC 3.5.4.10). Catalysed by phosphoribosylaminoimidazolecarboxamide formyltransferase / IMP cyclohydrolase: purH (JTY93_02860).
IMP <=> Xanthosine 5'-phosphate. IMP + NAD+ + H2O <=> Xanthosine 5'-phosphate + NADH + H+ (R01130, EC 1.1.1.205). Catalysed by IMP dehydrogenase: guaB (JTY93_05220).
Xanthosine 5'-phosphate <=> Xanthosine. Xanthosine 5'-phosphate + H2O <=> Xanthosine + Orthophosphate (R02719, EC 3.1.3.5). Catalysed by 5'-nucleotidase: JTY93_09215; 5'/3'-nucleotidase: surE (JTY93_05865).
Sulfate <=> Adenylyl sulfate. ATP + Sulfate <=> Diphosphate + Adenylyl sulfate (R00529, EC 2.7.7.4). Catalysed by bifunctional enzyme CysN/CysC: cysN (JTY93_04485), cysN (JTY93_13130); sulfate adenylyltransferase subunit 2: cysD (JTY93_04480), cysD (JTY93_13135), cysD (JTY93_28705).
N-Acetylornithine <=> L-Ornithine. N-Acetylornithine + H2O <=> Acetate + L-Ornithine (R00669, EC 3.5.1.16). Catalysed by acetylornithine deacetylase: argE (JTY93_26065).
Ethanol <=> Acetaldehyde. Ethanol + NAD+ <=> Acetaldehyde + NADH + H+ (R00754, EC 1.1.1.1). Catalysed by S-(hydroxymethyl)glutathione dehydrogenase / alcohol dehydrogenase: JTY93_05845; alcohol dehydrogenase: yiaY (JTY93_06380).
5-Phosphoribosylamine <=> 5-Phospho-alpha-D-ribose 1-diphosphate. 5-Phosphoribosylamine + Diphosphate + L-Glutamate <=> L-Glutamine + 5-Phospho-alpha-D-ribose 1-diphosphate + H2O (R01072, EC 2.4.2.14). Catalysed by amidophosphoribosyltransferase: purF (JTY93_17500).
L-Leucine <=> 4-Methyl-2-oxopentanoate. L-Leucine + 2-Oxoglutarate <=> 4-Methyl-2-oxopentanoate + L-Glutamate (R01090, EC 2.6.1.42). Catalysed by branched-chain amino acid aminotransferase: JTY93_16450, JTY93_22490.
Butanoyl-CoA <=> Crotonoyl-CoA. Butanoyl-CoA + NAD+ <=> Crotonoyl-CoA + NADH + H+ (R01171, EC 1.3.1.44). Catalysed by enoyl-[acyl-carrier protein] reductase / trans-2-enoyl-CoA reductase (NAD+): JTY93_17925.
Butanoyl-CoA <=> Crotonoyl-CoA. Butanoyl-CoA + FAD <=> FADH2 + Crotonoyl-CoA (R01175, EC 1.3.8.7). Catalysed by acyl-CoA dehydrogenase: JTY93_16010.
Apo-[acyl-carrier protein] <=> Acyl-carrier protein. CoA + Apo-[acyl-carrier protein] <=> Adenosine 3',5'-bisphosphate + Acyl-carrier protein (R01625, EC 2.7.8.7). Catalysed by enterobactin synthetase component D / holo-[acyl-carrier protein] synthase: JTY93_19315.
(S)-3-Hydroxybutanoyl-CoA <=> Acetoacetyl-CoA. (S)-3-Hydroxybutanoyl-CoA + NAD+ <=> Acetoacetyl-CoA + NADH + H+ (R01975, EC 1.1.1.35). Catalysed by 3-hydroxyacyl-CoA dehydrogenase / enoyl-CoA hydratase / 3-hydroxybutyryl-CoA epimerase / enoyl-CoA isomerase: fadB (JTY93_18150).
N-Acetylornithine <=> N-Acetyl-L-glutamate 5-semialdehyde. N-Acetylornithine + 2-Oxoglutarate <=> N-Acetyl-L-glutamate 5-semialdehyde + L-Glutamate (R02283, EC 2.6.1.11). Catalysed by acetylornithine/N-succinyldiaminopimelate aminotransferase: JTY93_17910, JTY93_24840.
Prunasin <=> Mandelonitrile. Prunasin + H2O <=> Mandelonitrile + D-Glucose (R02558, EC 3.2.1.21). Catalysed by beta-glucosidase: bglX.
Prunasin <=> Amygdalin. Prunasin + D-Glucose <=> Amygdalin + H2O (R02985, EC 3.2.1.21). Catalysed by beta-glucosidase: bglX.
(S)-3-Hydroxybutanoyl-CoA <=> Crotonoyl-CoA. (S)-3-Hydroxybutanoyl-CoA <=> Crotonoyl-CoA + H2O (R03026, EC 4.2.1.17). Catalysed by 3-hydroxyacyl-CoA dehydrogenase / enoyl-CoA hydratase / 3-hydroxybutyryl-CoA epimerase / enoyl-CoA isomerase: fadB.
(S)-2-Methylbutanoyl-CoA <=> 2-Methylbut-2-enoyl-CoA. (S)-2-Methylbutanoyl-CoA + Acceptor <=> 2-Methylbut-2-enoyl-CoA + Reduced acceptor (R03172, EC 1.3.8.7). Catalysed by acyl-CoA dehydrogenase: JTY93_16010.
5-Phosphoribosylamine <=> 5'-Phosphoribosylglycinamide. ATP + 5-Phosphoribosylamine + Glycine <=> ADP + Orthophosphate + 5'-Phosphoribosylglycinamide (R04144, EC 6.3.4.13). Catalysed by phosphoribosylamine---glycine ligase: purD (JTY93_02855).
5'-Phosphoribosylglycinamide <=> 5'-Phosphoribosyl-N-formylglycinamide. 10-Formyltetrahydrofolate + 5'-Phosphoribosylglycinamide <=> Tetrahydrofolate + 5'-Phosphoribosyl-N-formylglycinamide (R04325, EC 2.1.2.2). Catalysed by phosphoribosylglycinamide formyltransferase 1: purN (JTY93_07250).
5'-Phosphoribosyl-N-formylglycinamide <=> 2-(Formamido)-N1-(5'-phosphoribosyl)acetamidine. ATP + 5'-Phosphoribosyl-N-formylglycinamide + L-Glutamine + H2O <=> ADP + Orthophosphate + 2-(Formamido)-N1-(5'-phosphoribosyl)acetamidine + L-Glutamate (R04463, EC 6.3.5.3). Catalysed by phosphoribosylformylglycinamidine synthase: purL (JTY93_05270).
2-(Formamido)-N1-(5'-phosphoribosyl)acetamidine <=> Aminoimidazole ribotide. ATP + 2-(Formamido)-N1-(5'-phosphoribosyl)acetamidine <=> ADP + Orthophosphate + Aminoimidazole ribotide (R04208, EC 6.3.3.1). Catalysed by phosphoribosylformylglycinamidine cyclo-ligase: purM (JTY93_07255).
5-Carboxyamino-1-(5-phospho-D-ribosyl)imidazole <=> 1-(5-Phospho-D-ribosyl)-5-amino-4-imidazolecarboxylate (R07405, EC 5.4.99.18). Catalysed by 5-(carboxyamino)imidazole ribonucleotide mutase: purE (JTY93_26945).
1-(5-Phospho-D-ribosyl)-5-amino-4-imidazolecarboxylate <=> 1-(5'-Phosphoribosyl)-5-amino-4-(N-succinocarboxamide)-imidazole. ATP + 1-(5-Phospho-D-ribosyl)-5-amino-4-imidazolecarboxylate + L-Aspartate <=> ADP + Orthophosphate + 1-(5'-Phosphoribosyl)-5-amino-4-(N-succinocarboxamide)-imidazole (R04591, EC 6.3.2.6). Catalysed by phosphoribosylaminoimidazole-succinocarboxamide synthase: purC (JTY93_06620).
1-(5'-Phosphoribosyl)-5-amino-4-(N-succinocarboxamide)-imidazole <=> 1-(5'-Phosphoribosyl)-5-amino-4-imidazolecarboxamide. 1-(5'-Phosphoribosyl)-5-amino-4-(N-succinocarboxamide)-imidazole <=> Fumarate + 1-(5'-Phosphoribosyl)-5-amino-4-imidazolecarboxamide (R04559, EC 4.3.2.2). Catalysed by adenylosuccinate lyase: purB (JTY93_15795).
1-(5'-Phosphoribosyl)-5-amino-4-imidazolecarboxamide <=> 1-(5'-Phosphoribosyl)-5-formamido-4-imidazolecarboxamide. 10-Formyltetrahydrofolate + 1-(5'-Phosphoribosyl)-5-amino-4-imidazolecarboxamide <=> Tetrahydrofolate + 1-(5'-Phosphoribosyl)-5-formamido-4-imidazolecarboxamide (R04560, EC 2.1.2.3). Catalysed by phosphoribosylaminoimidazolecarboxamide formyltransferase / IMP cyclohydrolase: purH.
5'-Phosphoribosylglycinamide <=> 5'-Phosphoribosyl-N-formylglycinamide. Formate + ATP + 5'-Phosphoribosylglycinamide <=> ADP + Orthophosphate + 5'-Phosphoribosyl-N-formylglycinamide (R06974, EC 6.3.1.21). Catalysed by phosphoribosylglycinamide formyltransferase 2: purT (JTY93_05340).
(2S,3S)-3-Hydroxy-2-methylbutanoyl-CoA <=> 2-Methylacetoacetyl-CoA. (2S,3S)-3-Hydroxy-2-methylbutanoyl-CoA + NAD+ <=> 2-Methylacetoacetyl-CoA + NADH + H+ (R04203, EC 1.1.1.35). Catalysed by 3-hydroxyacyl-CoA dehydrogenase / enoyl-CoA hydratase / 3-hydroxybutyryl-CoA epimerase / enoyl-CoA isomerase: fadB.
(2S,3S)-3-Hydroxy-2-methylbutanoyl-CoA <=> 2-Methylbut-2-enoyl-CoA. (2S,3S)-3-Hydroxy-2-methylbutanoyl-CoA <=> 2-Methylbut-2-enoyl-CoA + H2O (R04204, EC 4.2.1.17). Catalysed by 3-hydroxyacyl-CoA dehydrogenase / enoyl-CoA hydratase / 3-hydroxybutyryl-CoA epimerase / enoyl-CoA isomerase: fadB.
2-Octaprenyl-6-methoxy-1,4-benzoquinone <=> 2-Octaprenyl-3-methyl-6-methoxy-1,4-benzoquinone. 2-Octaprenyl-6-methoxy-1,4-benzoquinone + S-Adenosyl-L-methionine <=> 2-Octaprenyl-3-methyl-6-methoxy-1,4-benzoquinone + S-Adenosyl-L-homocysteine (R04990). Catalysed by demethylmenaquinone methyltransferase / 2-methoxy-6-polyprenyl-1,4-benzoquinol methylase: ubiE.
Ethanol <=> Acetaldehyde. Ethanol + 2 Ferricytochrome c <=> 2 Ferrocytochrome c + Acetaldehyde + 2 H+ (R05198, EC 1.1.2.8). Catalysed by alcohol dehydrogenase (cytochrome c): exaA (JTY93_16345).
UDP-glucose <=> D-Glucose 1-phosphate. UTP + D-Glucose 1-phosphate <=> Diphosphate + UDP-glucose (R00289, EC 2.7.7.9). Catalysed by UTP--glucose-1-phosphate uridylyltransferase: galU (JTY93_11900).
D-Fructose <=> D-Fructose 6-phosphate. ATP + D-Fructose <=> ADP + D-Fructose 6-phosphate (R00760, EC 2.7.1.4). Catalysed by fructokinase: JTY93_13515.
(S)-3-Methyl-2-oxopentanoic acid + Enzyme N6-(lipoyl)lysine <=> [Dihydrolipoyllysine-residue (2-methylpropanoyl)transferase] S-(2-methylbutanoyl)dihydrolipoyllysine + CO2 (R04225, EC 1.2.4.4). Catalysed by 2-oxoisovalerate dehydrogenase E1 component subunit beta: JTY93_16435.
Enzyme N6-(dihydrolipoyl)lysine + NAD+ <=> Enzyme N6-(lipoyl)lysine + NADH + H+ (R07618, EC 1.8.1.4). Catalysed by dihydrolipoyl dehydrogenase: lpdA.

## Other genes on the map
plsX (JTY93_19125): phosphate acyltransferase [K03621; EC 2.3.1.274]
aguB (JTY93_01305): N-carbamoylputrescine amidase [K12251; EC 3.5.1.53]

## Modules complete in this genome
Valine/isoleucine biosynthesis, pyruvate => valine / 2-oxobutanoate => isoleucine (M00019)
Cysteine biosynthesis, serine => cysteine (M00021)
Shikimate pathway, phosphoenolpyruvate + erythrose-4P => chorismate (M00022)
Tryptophan biosynthesis, chorismate => tryptophan (M00023)
Phenylalanine biosynthesis, chorismate => phenylpyruvate => phenylalanine (M00024)
Histidine biosynthesis, PRPP => histidine (M00026)
Ubiquinone biosynthesis, prokaryotes, chorismate (+ polyprenyl-PP) => ubiquinol (M00117)
Heme biosynthesis, plants and bacteria, glutamate => heme (M00121)
Leucine biosynthesis, 2-oxoisovalerate => 2-oxoisocaproate (M00432)
dTDP-L-Rha biosynthesis, Glc-1P => dTDP-L-Rha (M00793)
